Exchange and demand reactions in Mus musculus
Subsystem of ftINIT_iMiceBrain (BaloniLab/iMiceBrain), a genome-scale metabolic model of Mus musculus. It holds 7 reactions.

Boundary reactions, cytoplasm, both ways: CMP-N-glycoloylneuraminate; Ferricytochrome b5; Ferrocytochrome b5; NeuNGc.

Boundary reactions, cytoplasm, leaves the system: Calcium; Chloride; Zinc.